# Pyruvate metabolism - Borrelia hermsii CC1
KEGG pathway bhi00620
Organism: Borrelia hermsii CC1 (Prokaryotes > Bacteria > Spirochaetota > Borrelia)
Projected from a reference pathway through KEGG orthologs, so not all of it need apply to this organism.
Only part of this genome's gene assignments is listed here.
Class: Metabolism > Carbohydrate metabolism

[Reactions]
(S)-Lactate <=> Pyruvate. (S)-Lactate + NAD+ <=> Pyruvate + NADH + H+ (R00703, EC 1.1.1.27). Catalysed by L-lactate dehydrogenase: ldh (L283_00420).
